The Consensus Genome-Scale Metabolic Model of Yeast (hongzhonglu/digital_cell_course): Glycosylphosphatidylinositol (gpi)-anchor biosynthesis
Organism: Saccharomyces cerevisiae S288C
9 reactions and 16 genes.

reaction | equation | compartment | EC | gene rule | PMID
r_0518: GPI-anchor assembly, step 2 | 6-(N-acetyl-alpha-D-glucosaminyl)-1-phosphatidyl-1D-myo-inositol + H2O ⇌ 6-(alpha-D-glucosaminyl)-1-phosphatidyl-1D-myo-inositol + acetate + H+ | endoplasmic reticulum | 3.5.1.89 | GPI12 | 10085243
r_0137: acylation of GPI inositol at 2 position, GPI-anchor assembly, step 3 | 6-(alpha-D-glucosaminyl)-1-phosphatidyl-1D-myo-inositol + palmitoyl-CoA ⇌ 6-(alpha-D-glucosaminyl)-O-acyl-1-phosphatidyl-1D-myo-inositol + CoA | endoplasmic reticulum | 2.3.-.- | GWT1 | 12714589
r_0519: GPI-anchor assembly, step 5 | 6-(alpha-D-glucosaminyl)-O-acyl-1-phosphatidyl-1D-myo-inositol + dolichyl D-mannosyl phosphate ⇌ 6-O-[alpha-D-mannosyl-(1->4)-alpha-D-glucosaminyl]-O-acyl-1-phosphatidyl-1D-myo-inositol + dolichyl phosphate | endoplasmic reticulum | 2.4.1.- | PBN1 and GPI14 | 11102867
r_0520: GPI-anchor assembly, step 6 | 6-O-[alpha-D-mannosyl-(1->4)-alpha-D-glucosaminyl]-O-acyl-1-phosphatidyl-1D-myo-inositol + phosphatidylethanolamine backbone ⇌ 6-O-{2-O-[(2-aminoethyl)phosphoryl]-alpha-D-mannosyl-(1->4)-alpha-D-glucosaminyl}-O-acyl-1-phosphatidyl-1D-myo-inositol | endoplasmic reticulum | 2.-.-.- | MCD4 | 11102867
r_0521: GPI-anchor assembly, step 7 | 6-O-{2-O-[(2-aminoethyl)phosphoryl]-alpha-D-mannosyl-(1->4)-alpha-D-glucosaminyl}-O-acyl-1-phosphatidyl-1D-myo-inositol + dolichyl D-mannosyl phosphate ⇌ 6-O-{alpha-D-mannosyl-(1->6)-2-O-[(2-aminoethyl)phosphoryl]-alpha-D-mannosyl-(1->4)-alpha-D-glucosaminyl}-O-acyl-1-phosphatidyl-1D-myo-inositol + dolichyl phosphate | endoplasmic reticulum | 2.4.1.- | GPI18 | 15623507
r_0522: GPI-anchor assembly, step 8 | 6-O-{alpha-D-mannosyl-(1->6)-2-O-[(2-aminoethyl)phosphoryl]-alpha-D-mannosyl-(1->4)-alpha-D-glucosaminyl}-O-acyl-1-phosphatidyl-1D-myo-inositol + dolichyl D-mannosyl phosphate ⇌ 6-O-{alpha-D-mannosyl-(1->2)-alpha-D-mannosyl-(1->6)-2-O-[(2-aminoethyl)phosphoryl]-alpha-D-mannosyl-(1->4)-alpha-D-glucosaminyl}-O-acyl-1-phosphatidyl-1D-myo-inositol | endoplasmic reticulum | 2.4.1.- | GPI10 | 11102867
r_0523: GPI-anchor assembly, step 9 | 6-O-{alpha-D-mannosyl-(1->2)-alpha-D-mannosyl-(1->6)-2-O-[(2-aminoethyl)phosphoryl]-alpha-D-mannosyl-(1->4)-alpha-D-glucosaminyl}-O-acyl-1-phosphatidyl-1D-myo-inositol + phosphatidylethanolamine backbone ⇌ 6-[6-(2-aminoethylphosphoryl)-alpha-mannosyl-(1->6)-2-(2-aminoethylphosphoryl)-alpha-mannosyl-(1->6)-alpha-2-(2-aminoethylphosphoryl)mannosyl-(1->4)-alpha-glucosaminyl]-O-acyl-1-phosphatidyl-1D-myo-inositol + diglyceride backbone | endoplasmic reticulum | 2.-.-.- | GPI11 or GPI13 | 10793139
r_4322: GPI mannosyltransferase 4 (EC 2.4.1.-) (GPI mannosyltransferase IV) (GPI-MT-IV) | dolichyl D-mannosyl phosphate + G00149 ⇌ dolichyl phosphate + H+ + G00140 | endoplasmic reticulum | 2.4.1.- | SMP3 | -
r_4234: Phosphatidylinositol N-acetylglucosaminyltransferase subunit GPI19 (GPI-GlcNAc transferase complex subunit GPI19) (GPI-GnT subunit GPI19) (EC 2.4.1.198) | UDP-N-acetyl-alpha-D-glucosamine + 1-phosphatidyl-1D-myo-inositol ⇌ H+ + UDP + G00143 | endoplasmic reticulum | 2.4.1.198 | GPI19 and GPI1 and GPI15 and GPI2 and SPT14 and ERI1 | -

Genes: GWT1, GPI12, PBN1, GPI14, MCD4, GPI18, GPI10, GPI11, GPI13, GPI19, GPI1, GPI15, GPI2, SPT14, ERI1, SMP3